One subsystem of model_carveme (Halo-GEM), a genome-scale metabolic model of an organism that the file does not name: 6 reactions and 4 genes.
The model file names no subsystems; reactions are grouped by the subsystem or pathway that their identifiers have in BiGG, VMH, KEGG or MetaCyc, so a group may be only a fragment of its pathway.

1. 4 hydroxyphenylacetate 3 monooxygenase FADH2, EC 1.14.14.9
   FADH2 + O2 + 4-Hydroxyphenylacetate => FAD + H2O + 3-4-Dihydroxyphenylacetate  (cytosol)
   Genes: G_g1795

2. 3 4 dihydroxyphenylacetate 2 3 dioxygenase, EC 1.13.11.15
   O2 + 3-4-Dihydroxyphenylacetate => H+ + 2-Hydroxy-5-carboxymethylmuconate-Semialdehyde  (cytosol)

3. 4 hydroxyphenylacetate 3 monooxygenase nadh, EC 1.14.14.9
   H+ + NADH + O2 + 4-Hydroxyphenylacetate => H2O + NAD+ + 3-4-Dihydroxyphenylacetate  (cytosol)
   Genes: G_g1795 or G_g2153

4. 5 carboxy 2 oxohept 3 enedioate decarboxylation
   H+ + 5-Carboxy-2-oxohept-3-enedioate => CO2 + 2-Hydroxyhepta-2-4-dienedioate  (cytosol)
   Genes: G_g1252

5. 2hh24dd hydratase
   H2O + 2-Hydroxyhepta-2-4-dienedioate => 4-Hydroxy-2-ketopimelate  (cytosol)

6. 4h2kpi Lyase, EC 4.1.2.52
   4-Hydroxy-2-ketopimelate => Pyruvate + Succinic semialdehyde  (cytosol)
   Genes: G_g0128

Genes: G_g0128, G_g1795, G_g2153, G_g1252

Subsystem: 4 hydroxyphenylacetate catabolism